One subsystem of AGORA2 Streptococcus agalactiae FSL S3 090, a genome-scale metabolic model of Streptococcus agalactiae FSL S3 090, version 2.01: 12 reactions and 6 genes.

1. acetolactate synthase, EC 2.2.1.6
   proton + 2 Pyruvate → (S)-2-Acetolactate + Carbon dioxide  (cytosol)
   Genes: alsS [WP_000140344.1]
   MetaNetX MNXR68259

2. pyruvatethiamin diphosphate acetaldehydetransferase, EC 2.2.1.6
   proton + Pyruvate + Thiamine diphosphate → Carbon dioxide + Hydroxy ethyl Thiamin diphosphate  (cytosol)
   Genes: SAG0038_RS120910 or alsS [WP_000140344.1]
   MetaNetX MNXR73600

3. 3 hydroxyisobutyrate dehydrogenase, EC 1.1.1.31
   3-hydroxy-2-methylpropanoate + Nicotinamide adenine dinucleotide → 2-methyl-3-oxopropanoate + proton + Nicotinamide adenine dinucleotide - reduced  (cytosol)
   Genes: SAG0038_RS114360
   MetaNetX MNXR2960

4. Isoleucine Transaminase, EC 2.6.1.42
   2-Oxoglutarate + L-isoleucine ⇌ 3-methyl-2-oxopentanoate + L-glutamate  (cytosol)
   Genes: 1154796.3.879_18.peg
   Rhea 24804; KEGG R02199; MetaNetX MNXR96228

5. 2-oxoisovalerate dehydrogenase (acylating; 3-methyl-2-oxopentanoate), EC 1.2.1.25
   3-methyl-2-oxopentanoate + Coenzyme A + Nicotinamide adenine dinucleotide → 2-methylbutanoyl-CoA(4-) + Carbon dioxide + Nicotinamide adenine dinucleotide - reduced  (cytosol)
   MetaNetX MNXR79602

6. Leucine Transaminase, EC 2.6.1.42, 2.6.1.6, 2.6.1.67
   2-Oxoglutarate + L-leucine ⇌ 4-methyl-2-oxopentanoate + L-glutamate  (cytosol)
   Genes: 1154796.3.879_18.peg
   Rhea 18324; KEGG R01090; MetaNetX MNXR96229

7. 2-oxoisovalerate dehydrogenase (acylating; 4-methyl-2-oxopentaoate), EC 1.2.1.25
   4-methyl-2-oxopentanoate + Coenzyme A + Nicotinamide adenine dinucleotide ⇌ Carbon dioxide + Isovaleryl-CoA + Nicotinamide adenine dinucleotide - reduced  (cytosol)
   MetaNetX MNXR3955

8. Valine Transaminase, EC 2.6.1.42, 2.6.1.6
   2-Oxoglutarate + L-valine ⇌ 3-methyl-2-oxobutanoate + L-glutamate  (cytosol)
   Genes: 1154796.3.879_18.peg
   KEGG R01214; MetaNetX MNXR96230

9. ketol-acid reductoisomerase (2-Acetolactate), EC 1.1.1.86
   (S)-2-Aceto-2-hydroxybutanoate + proton + Nicotinamide adenine dinucleotide phosphate - reduced ⇌ (R)-2,3-Dihydroxy-3-methylpentanoate + Nicotinamide adenine dinucleotide phosphate  (cytosol)

10. Dihydroxy-acid dehydratase (2,3-dihydroxy-3-methylpentanoate), EC 4.2.1.9
   (R)-2,3-Dihydroxy-3-methylpentanoate → 3-methyl-2-oxopentanoate + Water  (cytosol)
   MetaNetX MNXR79704

11. 2-Methylacetyl-CoA thiolase, EC 2.3.1.16
   2-methylacetoacetyl-CoA(4-) + Coenzyme A → Acetyl-CoA + Propanoyl-CoA  (cytosol)
   Genes: SAG0038_RS111325
   MetaNetX MNXR342

12. (2R,3S)-2-methylmalyl-CoA hydro-lyase (2-methylfumaryl-CoA-forming)
   L-erythro-3-Methylmalyl-CoA ⇌ Water + proton + Mesaconyl-CoA  (cytosol)
   Genes: WP_000667365.1

Genes: alsS, SAG0038_RS120910, SAG0038_RS114360, 1154796.3.879_18.peg, SAG0038_RS111325, WP_000667365.1

Subsystem: Valine, leucine, and isoleucine metabolism